One subsystem of 1262868.0 (lanl/friendlyNets), a genome-scale metabolic model of Cryptobacterium sp. CAG:338: 12 reactions and 14 genes.
The model file names no subsystems; reactions are grouped by the subsystem or pathway that their identifiers have in BiGG, VMH, KEGG or MetaCyc, so a group may be only a fragment of its pathway.

1. acetyl-CoA:L-serine O-acetyltransferase, EC 2.3.1.30
   Acetyl-CoA + L-Serine → CoA + O-Acetyl-L-serine  (cytosol)
   Genes: CDD76928.1

2. O3-acetyl-L-serine:hydrogen-sulfide 2-amino-2-carboxyethyltransferase, EC 2.5.1.47, 2.5.1.65
   H2S + O-Acetyl-L-serine → Acetate + L-Cysteine  (cytosol)
   Genes: CDD75583.1 or CDD78385.1 or CDD75943.1

3. L-Cysteine:2-oxoglutarate aminotransferase, EC 2.6.1.1, 2.6.1.3
   2-Oxoglutarate + L-Cysteine ⇌ Mercaptopyruvate + L-Glutamate  (cytosol)
   Genes: CDD77489.1 or CDD77521.1 or CDD75709.1

4. 3-Mercaptopyruvate:cyanide sulfurtransferase, EC 2.8.1.2
   Sulfite + Mercaptopyruvate → Pyruvate + H2S2O3  (cytosol)

5. O-acetyl-L-homoserine acetate-lyase (L-homocysteine forming)
   O-Acetyl-L-homoserine + H2S2O3 + trdrd → Acetate + H+ + Sulfite + Homocysteine + trdox  (cytosol)
   Genes: CDD78440.1 or CDD78442.1

6. S-Adenosyl-L-homocysteine hydrolase, EC 3.3.1.1
   H2O + S-Adenosyl-homocysteine ⇌ Homocysteine + Adenosine  (cytosol)
   Genes: CDD76752.1 or CDD76121.1

7. O-Succinyl-L-homoserine succinate-lyase (adding cysteine), EC 2.5.1.48, 4.2.99.9
   L-Cysteine + O-Succinyl-L-homoserine ⇌ (2R)-2-azaniumyl-4-{[(2R)-2-azaniumyl-2-carboxylatoethyl]sulfanyl}butanoate + Succinate + H+  (cytosol)
   Genes: CDD78440.1 or CDD78442.1

8. 5-Methylthio-5-deoxy-D-ribose-1-phosphate ketol-isomerase, EC 5.3.1.23
   methylthioribose-1-phosphate ⇌ methylthioribulose-1-phosphate  (cytosol)
   Genes: CDD77906.1

9. ATP:L-methionine S-adenosyltransferase, EC 2.5.1.6
   H2O + ATP + L-Methionine → S-Adenosyl-L-methionine + Phosphate + PPi + H+  (cytosol)
   Genes: CDD75960.1

10. O-acetyl-L-homoserine:hydrogen sulfide S-(3-amino-3-carboxypropyl)transferase, EC 2.5.1.49, 4.2.99.10
   H2S + O-Acetyl-L-homoserine → Acetate + Homocysteine  (cytosol)
   Genes: CDD78440.1 or CDD78442.1

11. Succinyl-CoA:L-homoserine O-succinyltransferase, EC 2.3.1.46
   Succinyl-CoA + L-Homoserine → CoA + O-Succinyl-L-homoserine  (cytosol)
   Genes: CDD78438.1

12. O4-succinyl-L-homoserine:hydrogen sulfide S-(3-amino-3-carboxypropyl)transferase, EC 2.5.1.-, 2.5.1.48
   O-Succinyl-L-homoserine + H2S → Homocysteine + Succinate  (cytosol)
   Genes: CDD78440.1 or CDD78442.1

Subsystem: Cysteine and methionine metabolism